412419.20 (emmamglass/Bacterial_Pathogens_GENRE_Database): Fructose and mannose metabolism
Organism: Borrelia duttonii Ly
9 reactions and 11 genes.
The model file names no subsystems; reactions are grouped by the subsystem or pathway that their identifiers have in BiGG, VMH, KEGG or MetaCyc, so a group may be only a fragment of its pathway.
The model names genes by KEGG entries, such as ccb:Clocel_0076. These are probably homologs, not this organism's own genes.

- D-Fructose + Protein N-pros-phosphohistidine <=> D-fructose-1-phosphate + Protein histidine in the cytosol. Protein-N(pai)-phosphohistidine:sugar N(pai)-phosphotransferase (EC 2.7.1.69), encoded by ccb:Clocel_0076 or bdu:BDU_402 or bdu:BDU_633.
- D-fructose-1-phosphate <=> D-Glyceraldehyde + Glycerone-phosphate in the cytosol. D-Fructose 1-phosphate D-glyceraldehyde-3-phosphate-lyase (EC 4.1.2.13), encoded by bdu:BDU_443.
- ATP + D-fructose-1-phosphate <=> ADP + H+ + D-fructose-1,6-bisphosphate in the cytosol. Fructose-1-Phosphate Kinase (EC 2.7.1.56), encoded by bdu:BDU_634.
- D-Mannitol + Protein N-pros-phosphohistidine <=> 1-O-phosphonato-D-mannitol + Protein histidine in the cytosol. Protein-N(pai)-phosphohistidine:sugar N(pai)-phosphotransferase (EC 2.7.1.69), encoded by dat:HRM2_08670.
- D-Mannose1-phosphate <=> D-mannose-6-phosphate in the cytosol. D-Mannose 6-phosphate 1,6-phosphomutase (EC 5.4.2.8), encoded by bdu:BDU_848.
- D-mannose-6-phosphate <=> 6-O-phosphonato-beta-D-fructofuranose in the cytosol. D-mannose-6-phosphate aldose-ketose-isomerase (EC 5.3.1.8), encoded by bdu:BDU_401.
- PPi + 6-O-phosphonato-beta-D-fructofuranose <=> Phosphate + H+ + 1,6-di-O-phosphonato-beta-D-fructofuranose in the cytosol. Diphosphate:Beta-D-Fructose-6-Phosphate 1-Phosphotransferase (EC 2.7.1.90), encoded by bdu:BDU_26.
- GTP + D-Mannose1-phosphate => GDP-mannose + PPi in the cytosol. Mannose-1-Phosphate Guanylyltransferase (EC 2.7.7.13), encoded by ful:C4N20_04100.
- D-Allose 6-phosphate <=> Allulose 6-phosphate in the cytosol. D-Allose-6-Phosphate Aldose-Ketose-Isomerase (EC 5.3.1.-), encoded by pcay:FRD00_24375.

Genes: ccb:Clocel_0076, bdu:BDU_402, bdu:BDU_633, dat:HRM2_08670, bdu:BDU_848, bdu:BDU_443, bdu:BDU_401, bdu:BDU_26, ful:C4N20_04100, bdu:BDU_634, pcay:FRD00_24375